NL_bin_6_pep (JianfengLiu1/Biohydrogen_GEMs_iMeta): Cofactor and Prosthetic Group Metabolism
Organism: an organism or community that the file does not name
9 reactions and 6 genes.
The model file names no subsystems; reactions are grouped by the subsystem or pathway that their identifiers have in BiGG, VMH, KEGG or MetaCyc, so a group may be only a fragment of its pathway.

1. Lipoate-ATP adenylate transferase
   ATP + H+ + Lipoate => Lipoyl-AMP + Diphosphate  (cytosol)
   Genes: NL_bin_6_GM001398

2. Nucleotide phosphatase
   Nicotinate D-ribonucleoside + Phosphate <=> Nicotinate + Alpha-D-Ribose 1-phosphate + H+  (cytosol)

3. Phosphopantothenate-cysteine ligase
   D-4'-Phosphopantothenate + CTP + L-Cysteine => N-((R)-4-Phosphopantothenoyl)-L-cysteine + CMP + Diphosphate + H+  (cytosol)
   Genes: NL_bin_6_GM001151

4. Staphyloferrin A Mediated Iron Acquisition
   Fe2+ + Staphyloferrin A <=> Iron bound extracellular staphyloferrin A  (extracellular space)
   Genes: NL_bin_6_GM001347

5. Staphyloferrin B Mediated Iron Acquisition
   Fe2+ + Staphyloferrin B <=> Iron bound extracellular staphyloferrin B  (extracellular space)
   Genes: NL_bin_6_GM001347

6. Hydrogen peroxide reductase (thioredoxin), EC 1.11.1.15, 1.11.1.16
   Hydrogen peroxide + Reduced thioredoxin => 2 H2O + Oxidized thioredoxin  (cytosol)
   Genes: NL_bin_6_GM000305
   MetaNetX MNXR104815

7. Glycine-cleavage complex
   GcvH N6-(lipoyl)lysine + Glycine + H+ => CO2 + S-Aminomethyldihydrolipoylprotein (gcvH)  (cytosol)
   Genes: NL_bin_6_GM000412 and NL_bin_6_GM000502

8. Glycine cleavage complex
   S-Aminomethyldihydrolipoylprotein (gcvH) + 5,6,7,8-Tetrahydrofolate => Dihydrolipolprotein (gcvH) + 5,10-Methylenetetrahydrofolate + Ammonium  (cytosol)
   Genes: NL_bin_6_GM000412

9. Glycine-cleavage complex
   Dihydrolipolprotein (gcvH) + Nicotinamide adenine dinucleotide <=> GcvH N6-(lipoyl)lysine + H+ + Nicotinamide adenine dinucleotide - reduced  (cytosol)
   Genes: NL_bin_6_GM000412